# Sulfur relay system - Gordonia sp. PS3
KEGG pathway gop04122
Organism: Gordonia sp. PS3 (Prokaryotes > Bacteria > Actinomycetota > Gordonia)
The steps and any description are KEGG's general ones. This genome's genes are matched to them by orthology.
Only part of this genome's gene assignments is listed here.
Class: Genetic Information Processing > Folding, sorting and degradation

Ubiquitin and ubiquitin-like proteins (Ubls) are signalling messengers that control many cellular functions, such as cell proliferation, apoptosis, and DNA repair. It is suggested that Ub-protein modification evolved from prokaryotic sulfurtransfer systems. Molybdenum cofactor (Moco) and thiamin are sulfur-containing cofactors whose biosynthesis includes a key sulfur transfer step that uses unique sulfur carrier proteins, MoaD and ThiS. Ubiquitin, MoaD, and ThiS are all structurally related proteins whose C-termini are activated through adenylation by homologous E1-like enzymes. s2T biosynthesis may share similar chemistry with Moco and thiamin synthesis. In Saccharomyces cerevisiae, Urm1 and Uba4 function as part of a ubl protein conjugation system, though they have sequence homology to bacterial sulfur-transfer enzymes and the ability to function in sulfur transfer.

[Interactions and regulation (reference wiring, genes placed by orthology)]
- ACE11G_05375 [iscS] activates ACE11G_02040 [TST]/ACE11G_03415 [TST]/ACE11G_12100 [TST].
- ACE11G_03875 [moaD] binds moeZ.
- ACE11G_03875 [moaD] activates ACE11G_03865 [MOCS2B].
- ACE11G_05375 [iscS] activates moeZ.

[Genes]
- mnmA (ACE11G_05380): (GenBank) tRNA 2-thiouridine(34) synthase MnmA [K00566; EC 2.8.1.13]
- ACE11G_02040: sulfurtransferase [K01011; EC 2.8.1.1, 2.8.1.2]
- ACE11G_03415: sulfurtransferase [K01011; EC 2.8.1.1, 2.8.1.2]
- ACE11G_12100: sulfurtransferase [K01011; EC 2.8.1.1, 2.8.1.2]
- thiS (ACE11G_16100): sulfur carrier protein [K03154]
- ACE11G_03865: molybdenum cofactor biosynthesis protein MoaE [K03635; EC 2.8.1.12]
- ACE11G_03875: MoaD/ThiS family protein [K03636]
- moaC (ACE11G_03890): (GenBank) cyclic pyranopterin monophosphate synthase MoaC [K03637; EC 4.6.1.17]
- moaA (ACE11G_03870): (GenBank) GTP 3',8-cyclase MoaA [K03639; EC 4.1.99.22]
- ACE11G_05375: cysteine desulfurase family protein [K04487; EC 2.8.1.7]
- moeZ (ACE11G_04340): (GenBank) adenylyltransferase/sulfurtransferase MoeZ [K21147; EC 2.7.7.80, 2.7.7.-, 2.8.1.11, 2.8.1.-]
